One subsystem of 428 (emmaatlls/git_repository_emma), a genome-scale metabolic model of an organism or community that the file does not name: 17 reactions and 17 genes.
The model file names no subsystems; reactions are grouped by the subsystem or pathway that their identifiers have in BiGG, VMH, KEGG or MetaCyc, so a group may be only a fragment of its pathway.

1. AADb
   Acetate + ATP <-> Acetyl-adenylate + Diphosphate  (cytosol)
   Genes: IHNGAE_02086 or IHNGAE_02224

2. AADa
   Acetyl-adenylate + CoA <-> Acetyl-CoA + AMP  (cytosol)
   Genes: IHNGAE_02086 or IHNGAE_02224

3. Acetaldehyde dehydrogenase (acetylating), EC 1.2.1.10
   Acetaldehyde + CoA + NAD+ <-> Acetyl-CoA + H+ + NADH  (cytosol)
   Genes: IHNGAE_02408

4. Phosphotransacetylase, EC 2.3.1.8
   Acetyl-CoA + Phosphate <-> Acetyl phosphate + CoA  (cytosol)
   Genes: IHNGAE_00303

5. Succinyl-CoA:acetate CoA transferase, EC 2.8.3.18
   Acetate + Succinyl-CoA <-> Acetyl-CoA + Succinate  (cytosol)
   Genes: IHNGAE_00544

6. 2-alpha-Hydroxyethylthiamine diphosphate lipoamide
   Hydroxy ethyl Thiamin diphosphate + Lipoamide <-> S-Acetyldihydrolipoamide + Thiamine diphosphate  (cytosol)
   Genes: IHNGAE_02931

7. Acetyl-CoA synthetase, EC 6.2.1.1
   Acetate + ATP + CoA -> Acetyl-CoA + AMP + Diphosphate  (cytosol)
   Genes: IHNGAE_00553 or IHNGAE_01424 or IHNGAE_02086 or IHNGAE_02224

8. Aldose reductase (acetol)
   Acetol cytosol + H+ + NADPH -> (S)-Propane-1,2-diol + NADP+  (cytosol)

9. D-Lactaldehyde NAD+ oxidoreductase (glutathione-formylating)
   Reduced glutathione + D-Lactaldehyde + NAD+ <-> H+ + (R)-S-Lactoylglutathione + NADH  (cytosol)
   Genes: IHNGAE_02015

10. D-lactate dehydrogenase, EC 1.1.1.28
   D-Lactate + NAD+ <-> H+ + NADH + Pyruvate  (cytosol)
   Genes: IHNGAE_00530

11. Pyruvate formate lyase, EC 2.3.1.54
   CoA + Pyruvate -> Acetyl-CoA + Formate  (cytosol)
   Genes: IHNGAE_00597

12. Pyruvate decarboxylase, EC 4.1.1.1
   H+ + Pyruvate -> Acetaldehyde + CO2  (cytosol)
   Genes: IHNGAE_00598

13. Alcohol dehydrogenase  reverse rxn  acetaldehyde   ethanol, EC 1.1.1.1, 1.1.1.71
   Acetaldehyde + H+ + NADH <-> Ethanol + NAD+  (cytosol)
   Genes: IHNGAE_02015 or IHNGAE_03254

14. Alcohol dehydrogenase (ethanol), EC 1.1.1.1, 1.1.1.71
   Ethanol + NAD+ <-> Acetaldehyde + H+ + NADH  (cytosol)
   Genes: IHNGAE_02015 or IHNGAE_02408 or IHNGAE_02656 or IHNGAE_03254

15. L LACD
   2 Ferricytochrome c C42H52FeN8O6S2 + L-Lactate -> 2 Ferrocytochrome c C42H53FeN8O6S2 + Pyruvate  (cytosol)
   Genes: IHNGAE_04264

16. Sodium transport out via ABC system, EC 3.6.3.15, 3.6.3.7
   ATP [cytosol] + H2O [cytosol] + Sodium [cytosol] -> ADP [cytosol] + H+ [cytosol] + Sodium [extracellular space] + Phosphate [cytosol]
   Genes: IHNGAE_03007

17. Oxaloacetate decarboxylase, EC 1.1.1.38, 1.1.1.40, 4.1.1.3
   H+ + Oxaloacetate -> CO2 + Pyruvate  (cytosol)
   Genes: IHNGAE_01387

Genes: IHNGAE_02086, IHNGAE_02224, IHNGAE_02408, IHNGAE_02931, IHNGAE_00553, IHNGAE_01424, IHNGAE_02015, IHNGAE_03254, IHNGAE_02656, IHNGAE_00530, IHNGAE_04264, IHNGAE_03007, IHNGAE_01387, IHNGAE_00597, IHNGAE_00303, IHNGAE_00598, IHNGAE_00544

Subsystem: Pyruvate metabolism